203275.8 (emmamglass/ProbioticsAndWomensHealth): Lipopolysaccharide biosynthesis
Organism: Tannerella forsythia 92A2
16 reactions and 17 genes.
The model file names no subsystems; reactions are grouped by the subsystem or pathway that their identifiers have in BiGG, VMH, KEGG or MetaCyc, so a group may be only a fragment of its pathway.
The model names genes by KEGG entries, such as agl:PYTT_0088. These are probably homologs, not this organism's own genes.

reaction | equation | compartment | EC | gene rule | PMID
D-glycero-D-manno-hepose 1-phosphate adenyltransferase | D-Glycero-D-manno-heptose1-phosphate + ATP → ADP-D-glycero-D-manno-heptose + PPi | cytosol | 2.7.7.70 | agl:PYTT_0088 | -
D-glycero-D-manno-heptose 7-phosphate kinase | D-Glycero-D-manno-heptose7-phosphate + ATP ⇌ D-Glycero-D-manno-heptose1-7-bisphosphate + ADP + H+ | cytosol | 2.7.1.167 | agl:PYTT_0088 | -
Udp-2,3-Diacylglucosamine Pyrophosphatase | UDP-2,3-bis(3-hydroxytetradecanoyl)glucosamine + H2O → Lipid X + 2 H+ + UMP | cytosol | 3.6.1.54 | tfo:BFO_1428 | -
Udp-2,3-Bis(3-Hydroxytetradecanoyl)Glucosamine:2,3-Bis-(3-Hydroxytetradecanoyl)-Alpha-D-Glucosaminyl-1-Phosphate 2,3-Bis(3-Hydroxytetradecanoyl)-Glucosaminyltransferase | UDP-2,3-bis(3-hydroxytetradecanoyl)glucosamine + Lipid X ⇌ Lipid A disaccharide + UDP | cytosol | 2.4.1.182 | tfo:BFO_1829 | -
Lipid-A 4'-Kinase | ATP + Lipid A disaccharide ⇌ ADP + H+ + Lipid IV(A) | cytosol | 2.7.1.130 | tfo:BFO_2844 | -
Cmp-3-Deoxy-D-Manno-Oct-2-Ulosonate:Lipid Iva 3-Deoxy-D-Manno-Oct-2-Ulosonate Transferase | Lipid IV(A) + CMP-KDO ⇌ KDO-lipid IV(A) + CMP + H+ | cytosol | 2.4.99.12 | hhl:Halha_2401 or tfo:BFO_1931 | -
Cmp-3-Deoxy-D-Manno-Oct-2-Ulosonate:(Kdo)-Lipid Iva 3-Deoxy-D-Manno-Oct-2-Ulosonate Transferase | CMP-KDO + KDO-lipid IV(A) ⇌ kdo2-lipid iva + CMP + H+ | cytosol | 2.4.99.13 | hhl:Halha_2401 or tfo:BFO_1931 | -
LAUROYLACYLTRAN-RXN | kdo2-lipid iva + Dodecanoyl-ACP ⇌ Lauroyl-KDO2-lipid IV(A) + ACP | cytosol | 2.3.1.-, 2.3.1.241 | tfo:BFO_0644 or gsu:GSU0243 | -
Endotoxin Synthesis (myristoyl transferase) | kdo2-lipid a + ACP ⇌ Lauroyl-KDO2-lipid IV(A) + Myristoyl-ACP | cytosol | 2.3.1.- | btrh:F543_17070 | -
(R)-3-Hydroxytetradecanoly-[Acyl-Carrier-Protein]:Udp-N-Acetyl-Glucosamine 3-O-(3-Hydroxytetradecanoyl)Transferase | UDP-N-acetylglucosamine + HMA + H+ ⇌ UDP-3-O-(beta-hydroxymyristoyl)-N-acetylglucosamine + ACP | cytosol | 2.3.1.129 | tfo:BFO_1368 | -
LpxC deacetylase | H2O + UDP-3-O-(beta-hydroxymyristoyl)-N-acetylglucosamine ⇌ UDP-3-O-(beta-hydroxymyristoyl)-D-glucosamine + Acetate | cytosol | 3.5.1.108 | tfo:BFO_1369 | -
(3R)-3-Hydroxymyristoyl-[Acyl-Carrier Protein]:Udp-3-O-[(3R)-3-Hydroxymyristoyl]-Alpha-D-Glucosamine N-Acetyltransferase | UDP-2,3-bis(3-hydroxytetradecanoyl)glucosamine + ACP ⇌ UDP-3-O-(beta-hydroxymyristoyl)-D-glucosamine + HMA | cytosol | 2.3.1.191 | tfo:BFO_1370 | -
Atp:(Kdo)-Lipid Iva 3-Deoxy-Alpha-D-Manno-Oct-2-Ulopyranose 4-Phosphotransferase | ATP + KDO-lipid IV(A) ⇌ 4-O-Phospho-alpha-Kdo-(2->6)-lipid IVA + ADP + H+ | cytosol | 2.7.1.166 | pace:A6070_05095 | -
2-Dehydro-3-deoxy-D-octonate-8-phosphate | D-Arabinose5-phosphate + H2O + Phosphoenolpyruvate → Phosphate + 3-Deoxy-D-manno-octulosonate8-phosphate | cytosol | 2.5.1.55, 4.1.2.16 | tfo:BFO_0256 | -
3-Deoxy-Manno-Octulosonate-8-Phosphatase | 3-Deoxy-D-manno-octulosonate8-phosphate + H2O → KDO + Phosphate | cytosol | 3.1.3.45 | era:ERE_05920 or tfo:BFO_3324 | -
CTP:3-deoxy-D-manno-octulosonate cytidylyltransferase | CTP + KDO → CMP-KDO + PPi + H+ | cytosol | 2.7.7.38 | tfo:BFO_2751 | -

Genes: hhl:Halha_2401, tfo:BFO_1931, tfo:BFO_1368, agl:PYTT_0088, pace:A6070_05095, tfo:BFO_0644, gsu:GSU0243, tfo:BFO_1428, era:ERE_05920, tfo:BFO_3324, tfo:BFO_0256, tfo:BFO_1369, btrh:F543_17070, tfo:BFO_1829, tfo:BFO_2844, tfo:BFO_1370, tfo:BFO_2751